One subsystem of 2702.331 (emmamglass/bacterialvaginosis_interactions), a genome-scale metabolic model of Gardnerella vaginalis: 5 reactions and 5 genes.
The model file names no subsystems; reactions are grouped by the subsystem or pathway that their identifiers have in BiGG, VMH, KEGG or MetaCyc, so a group may be only a fragment of its pathway.
The model names genes by KEGG entries, such as gvh:HMPREF9231_0240. These are probably homologs, not this organism's own genes.

1. 3,4-Dihydroxyphenylglycolaldehyde Reductase, EC 1.1.1.1
   3,4-Dihydroxymandelaldehyde + NADH + H+ <-> 3,4-Dihydroxyphenylethyleneglycol + NAD  (cytosol)
   Genes: gvh:HMPREF9231_0240 or gvg:HMPREF0421_20841

2. 5-Oxopent-3-ene-1,2,5-tricarboxylate carboxy-lyase, EC 4.1.1.68
   5-Carboxy-2-oxohept-3-enedioate + H+ -> 2-Hydroxyhepta-2,4-dienedioate + CO2  (cytosol)
   Genes: aad:TC41_0457

3. rxn02885, EC 5.3.2.M1, 5.3.3.-
   2-Oxohept-3-enedioate <-> 2-Hydroxyhepta-2,4-dienedioate  (cytosol)
   Genes: aad:TC41_0457

4. 3-(4-Hydroxyphenyl)pyruvate keto-enol-isomerase, EC 5.3.2.1
   p-hydroxyphenylpyruvate -> 4-Hydroxy-enol-phenylpyruvate  (cytosol)
   Genes: nop:Nos7524_1812

5. 3,4-Dihydroxy-L-Phenylalanine:Oxygen 4,5-Oxidoreductase (Recyclizing), EC 1.13.11.-, 1.13.11.29
   L-Dopa + O2 -> 4-(L-Alanin-3-yl)-2-hydroxy-cis,cis-muconate 6-semialdehyde + H+  (cytosol)
   Genes: mtv:RVBD_0781

Genes: gvh:HMPREF9231_0240, gvg:HMPREF0421_20841, aad:TC41_0457, nop:Nos7524_1812, mtv:RVBD_0781

Subsystem: Tyrosine metabolism